# Cardiolipin Biosynthesis CL(14:0/16:0/16:0/i-19:0) (SMP0199704, PW201397)

Organism: Homo sapiens
Category: Metabolic

## Reactions among these elements
1. Dihydroxyacetone phosphate + NADH => Glycerol 3-phosphate + NAD; catalyst: Glycerol-3-phosphate dehydrogenase [NAD(+)], cytoplasmic (GPD1)
2. CDP-DG(14:0/16:0) + Glycerol 3-phosphate => PGP(14:0/16:0) + Cytidine monophosphate; catalyst: CDP-diacylglycerol--glycerol-3-phosphate 3-phosphatidyltransferase, mitochondrial
3. Tetradecanoyl-CoA  + Glycerol 3-phosphate => Coenzyme A + LysoPA(14:0/0:0); catalyst: Glycerol-3-phosphate acyltransferase (GPAM), glycerol-3-phosphate acyltransferase

## Proteins
Glycerol-3-phosphate dehydrogenase [NAD(+)], cytoplasmic (GPD1, P21695); 1-Acyl-sn-glycerol-3-phosphate acyltransferase epsilon (AGPAT5, Q9NUQ2); Phosphatidate cytidylyltransferase 2 (CDS2, O95674); CDP-diacylglycerol--glycerol-3-phosphate 3-phosphatidyltransferase, mitochondrial (PGS1, Q32NB8); Phosphatidylglycerophosphatase and protein-tyrosine phosphatase 1 (PTPMT1, Q8WUK0); Cardiolipin synthase (CRLS1, Q9UJA2); Glycerol-3-phosphate acyltransferase

## Genes in the diagram
GPAM

## Metabolites
CDP-DG(14:0/16:0); CDP-DG(16:0/i-19:0); Coenzyme A; Cytidine monophosphate; Cytidine triphosphate; Dihydroxyacetone phosphate; Glycerol 3-phosphate; Hydrogen Ion; LysoPA(14:0/0:0); NAD; NADH; PA(14:0/16:0); PG(16:0/16:0); PGP(14:0/16:0); Phosphate; Pyrophosphate; Tetradecanoyl-CoA ; Water

## Summary
Cardiolipin (CL) is an important component of the inner mitochondrial membrane where it constitutes about 20% of the total lipid composition. It is essential for the optimal function of numerous enzymes that are involved in mitochondrial energy metabolism (Wikipedia). Cardiolipin biosynthesis occurs mainly in the mitochondria, but there also exists an alternative synthesis route for CDP-diacylglycerol that takes place in the endoplasmic reticulum. This second route may supplement this pathway. All membrane-localized enzymes are coloured dark green in the image. First, dihydroxyacetone phosphate (or glycerone phosphate) from glycolysis is used by the cytosolic enzyme glycerol-3-phosphate dehydrogenase [NAD(+)] to synthesize sn-glycerol 3-phosphate. Second, the mitochondrial outer membrane enzyme glycerol-3-phosphate acyltransferase esterifies an acyl-group to the sn-1 position of sn-glycerol 3-phosphate to form 1-acyl-sn-glycerol 3-phosphate (lysophosphatidic acid or LPA). Third, the enzyme 1-acyl-sn-glycerol-3-phosphate acyltransferase converts LPA into phosphatidic acid (PA or 1,2-diacyl-sn-glycerol 3-phosphate) by esterifying an acyl-group to the sn-2 position of the glycerol backbone. PA is then transferred to the inner mitochondrial membrane to continue cardiolipin synthesis. Fourth, magnesium-dependent phosphatidate cytidylyltransferase catalyzes the conversion of PA into CDP-diacylglycerol. Fifth, CDP-diacylglycerol--glycerol-3-phosphate 3-phosphatidyltransferase synthesizes phosphatidylglycerophosphate (PGP). Sixth, phosphatidylglycerophosphatase and protein-tyrosine phosphatase dephosphorylates PGP to form phosphatidylglycerol (PG). Last, cardiolipin synthase catalyzes the synthesis of cardiolipin by transferring a phosphatidyl group from a second CDP-diacylglycerol to PG. It requires a divalent metal cation cofactor.

## References
PMID 16678169, PMID 21173190, PMID 22409430, PMID 18238778, PMID 24549054, PMID 7772607, PMID 14702039, PMID 17974005